One subsystem of AGORA2 Streptococcus pneumoniae GA41688, a genome-scale metabolic model of Streptococcus pneumoniae GA41688, version 2.01: 14 reactions and 10 genes.

1. 5-deoxyadenosine nuclosidase
   5-Deoxyadenosine + Water -> 5-deoxyribose + Adenine  (cytosol)

2. Adenosylmethionine Decarboxylase, EC 4.1.1.50
   S-Adenosyl-L-methionine + proton -> S-Adenosylmethioninamine + Carbon dioxide  (cytosol)

3. Arginine deiminase, EC 3.5.3.6
   L-arginine + Water -> L-citrulline + Ammonium  (cytosol)
   Genes: SPAR74_RS13715

4. arginine decarboxylase, EC 4.1.1.19
   L-arginine + proton -> agmatinium(2+) + Carbon dioxide  (cytosol)
   Genes: SPAR74_RS08070

5. Agmantine deiminase, EC 3.5.3.12
   agmatinium(2+) + Water -> N-Carbamoylputrescine + Ammonium  (cytosol)
   Genes: SPAR74_RS08100

6. Carbamate kinase, EC 2.7.2.2
   ATP + Carbon dioxide + Ammonium <-> ADP + Carbamoyl phosphate + 2 proton  (cytosol)
   Genes: SPAR74_RS13725

7. L-Erythro-4-Hydroxyglutamate:2-Oxoglutarate Aminotransferase, EC 2.6.1.1
   2-Oxoglutarate + erythro-4-hydroxy-L-glutamate(1-) -> 4-hydroxy-2-oxoglutarate(2-) + L-glutamate  (cytosol)
   Genes: SPAR74_RS10580

8. 2-dehydro-3-deoxy-phosphogluconate aldolase, EC 4.1.2.14
   4-hydroxy-2-oxoglutarate(2-) <-> glyoxylate + Pyruvate  (cytosol)
   Genes: SPAR74_RS04840 and SPAR74_RS04840

9. glutamate 5-kinase, EC 2.7.2.11
   ATP + L-glutamate -> ADP + L-Glutamate 5-phosphate  (cytosol)
   Genes: 760815.3.983.peg

10. Glutamate-5-semialdehyde dehydrogenase, reversible, EC 1.2.1.41
   L-Glutamate 5-phosphate + proton + Nicotinamide adenine dinucleotide phosphate - reduced <-> L-Glutamate 5-semialdehyde + Nicotinamide adenine dinucleotide phosphate + hydrogenphosphate  (cytosol)
   Genes: 760815.3.984.peg

11. methylthioadenosine nucleosidase, EC 3.2.2.16
   5-Methylthioadenosine + Water -> 5-Methylthio-D-ribose + Adenine  (cytosol)
   Genes: SPAR74_RS08460 and SPAR74_RS08460

12. ornithine transaminase, EC 2.6.1.13
   2-Oxoglutarate + Ornithine -> L-Glutamate 5-semialdehyde + L-glutamate  (cytosol)

13. L-ProlineNADP+ 5-oxidoreductase, EC 1.5.1.2
   Nicotinamide adenine dinucleotide phosphate + L-proline <-> 1-Pyrroline-5-carboxylate + 2 proton + Nicotinamide adenine dinucleotide phosphate - reduced  (cytosol)
   Genes: SPAR74_RS08160

14. L-ProlineNAD+ 5-Oxidoreductase, EC 1.5.1.2, 1.5.99.8
   Nicotinamide adenine dinucleotide + L-proline -> 1-Pyrroline-5-carboxylate + 2 proton + Nicotinamide adenine dinucleotide - reduced  (cytosol)
   Genes: SPAR74_RS08160

Subsystem: Arginine and proline metabolism